AGORA2 Enterococcus faecalis ERV31: Others
Organism: Enterococcus faecalis ERV31
3 reactions and 6 genes.

1. Trimetaphosphate hydrolase
   H2O + Trimetaphosphate ⇌ H+ + triphosphate(5-)  (cytosol)
   Genes: WP_002389647.1

2. triphosphoribosyl-dephospho-CoA synthase
   ATP + Dephospho-CoA + H+ ⇌ Adenine + 2-(5-triphosphoribosyl)-3-dephospho-CoA  (cytosol)
   Genes: WP_002379040.1 or HMPREF1332_RS06545 or WP_002356624.1 or HMPREF1332_RS09140

3. Peptide-methionine thioredoxin-disulfide S-oxidoreductase
   H2O + Peptide-L-methionine + Oxidized thioredoxin ⇌ Peptide-L-methionine (R)-S-oxide + Reduced thioredoxin  (cytosol)
   Genes: HMPREF1332_RS07630
   MetaNetX MNXR85179